One subsystem of S86_minglc_871_04-11-2021 (andreas-wagner-uzh/community-assembly-2022), a genome-scale metabolic model of an organism or community that the file does not name: 8 reactions.
The model file names no subsystems; reactions are grouped by the subsystem or pathway that their identifiers have in BiGG, VMH, KEGG or MetaCyc, so a group may be only a fragment of its pathway.

1. Formylmethanofuran:5,6,7,8-tetrahydromethanopterin
   Formylmethanofuran + H4MPT <-> Methanofuran + 5-Formyl-H4MPT  (cytosol)

2. NADH:trimethylamine-N-oxide oxidoreductase
   tmao + fadh2 -> H2O + FAD + tma  (cytosol)

3. (2R)-O-phospho-3-sulfolactate sulfo-lyase
   (2R)-Phosphosulfolactate <-> Phosphoenolpyruvate + Sulfite  (cytosol)

4. Formate:NADP+ oxidoreductase
   NADPH + CO2 + H+ -> NADP + for  (cytosol)

5. 5,10-Methylenetetrahydromethanopterin:coenzyme-F420 oxidoreductase
   H+ + Coenzyme F420 + 5,10-Methylenetetrahydromethanopterin <-> Reduced coenzyme F420 + 5,10-Methenyltetrahydromethanopterin  (cytosol)

6. rxn07849
   H2O + Formylmethanofuran -> for + Methanofuran  (cytosol)

7. (R)-2-phospho-3-sulfolactate phosphohydrolase
   H2O + (2R)-Phosphosulfolactate <-> Phosphate + (2R)-3-Sulfolactate  (cytosol)

8. D-Xylulose-5-phosphate:formaldehyde glycolaldehydetransferase
   Formaldehyde + D-Xylulose5-phosphate -> Glyceraldehyde3-phosphate + dha  (cytosol)

Subsystem: Methane metabolism